Lactobacillus jensenii IM59 (Tjmoutinho/Lactobacillus): Fatty acid elongation
Organism: Lactobacillus jensenii IM59
13 reactions and 2 genes.
The model file names no subsystems; reactions are grouped by the subsystem or pathway that their identifiers have in BiGG, VMH, KEGG or MetaCyc, so a group may be only a fragment of its pathway.

- NAD + (S)-3-Hydroxyhexadecanoyl-CoA <-> NADH + H+ + 3-Oxopalmitoyl-CoA in the cytosol. (S)-3-Hydroxyhexadecanoyl-CoA:NAD+ oxidoreductase (EC 1.1.1.211, 1.1.1.35), encoded by 1434655_._3_._peg_._414 or 1434655_._3_._peg_._414.
- Acetyl-CoA + Myristoyl-CoA <-> CoA + 3-Oxopalmitoyl-CoA in the cytosol. myristoyl-CoA:acetylCoA C-myristoyltransferase (EC 2.3.1.155, 2.3.1.16), encoded by 1434655_._3_._peg_._1280.
- Acetyl-CoA + Hexanoyl-CoA <-> CoA + 3-Oxooctanoyl-CoA in the cytosol. Hexanoyl-CoA:acetyl-CoA C-acyltransferase (EC 2.3.1.16), encoded by 1434655_._3_._peg_._1280.
- NAD + (S)-Hydroxyoctanoyl-CoA <-> NADH + H+ + 3-Oxooctanoyl-CoA in the cytosol. (S)-Hydroxyoctanoyl-CoA:NAD+ oxidoreductase (EC 1.1.1.211, 1.1.1.35), encoded by 1434655_._3_._peg_._414 or 1434655_._3_._peg_._414.
- NAD + (S)-3-Hydroxytetradecanoyl-CoA <-> NADH + H+ + 3-Oxotetradecanoyl-CoA in the cytosol. (S)-3-Hydroxytetradecanoyl-CoA:NAD+ oxidoreductase (EC 1.1.1.211, 1.1.1.35), encoded by 1434655_._3_._peg_._414 or 1434655_._3_._peg_._414.
- Acetyl-CoA + Lauroyl-CoA <-> CoA + 3-Oxotetradecanoyl-CoA in the cytosol. Lauroyl-CoA:acetyl-CoA C-acyltransferase (EC 2.3.1.16), encoded by 1434655_._3_._peg_._1280.
- NAD + (S)-Hydroxydecanoyl-CoA <-> NADH + H+ + 3-Oxodecanoyl-CoA in the cytosol. (S)-Hydroxydecanoyl-CoA:NAD+ oxidoreductase (EC 1.1.1.211, 1.1.1.35), encoded by 1434655_._3_._peg_._414 or 1434655_._3_._peg_._414.
- Acetyl-CoA + Octanoyl-CoA <-> CoA + 3-Oxodecanoyl-CoA in the cytosol. Octanoyl-CoA:acetyl-CoA C-acyltransferase (EC 2.3.1.16), encoded by 1434655_._3_._peg_._1280.
- Acetyl-CoA + Decanoyl-CoA <-> CoA + 3-Oxododecanoyl-CoA in the cytosol. Decanoyl-CoA:acetyl-CoA C-acyltransferase (EC 2.3.1.16), encoded by 1434655_._3_._peg_._1280.
- NAD + (S)-3-Hydroxydodecanoyl-CoA <-> NADH + H+ + 3-Oxododecanoyl-CoA in the cytosol. (S)-3-Hydroxydodecanoyl-CoA:NAD+ oxidoreductase (EC 1.1.1.211, 1.1.1.35), encoded by 1434655_._3_._peg_._414 or 1434655_._3_._peg_._414.
- NAD + (S)-3-Hydroxyacyl-CoA <-> NADH + H+ + 3-Oxoacyl-CoA in the cytosol. (3S)-3-Hydroxyacyl-CoA:NAD+ oxidoreductase (EC 1.1.1.-, 1.1.1.211, 1.1.1.35), encoded by 1434655_._3_._peg_._414.
- NAD + (S)-Hydroxyhexanoyl-CoA <-> NADH + H+ + 3-Oxohexanoyl-CoA in the cytosol. (S)-Hydroxyhexanoyl-CoA:NAD+ oxidoreductase (EC 1.1.1.211, 1.1.1.35), encoded by 1434655_._3_._peg_._414 or 1434655_._3_._peg_._414.
- Acetyl-CoA + Butyryl-CoA <-> CoA + 3-Oxohexanoyl-CoA in the cytosol. butanoyl-CoA:acetyl-CoA C-butanoyltransferase (EC 2.3.1.16, 2.3.1.9), encoded by 1434655_._3_._peg_._1280 or 1434655_._3_._peg_._1280.